De Novo Triacylglycerol Biosynthesis TG(i-24:0/i-15:0/i-16:0) (SMP0111820, PW112863)

Organism: Bos taurus
Category: Metabolic

Summary:
A triglyceride (TG, triacylglycerol, TAG, or triacylglyceride) is an ester derived from glycerol and three fatty acids. Triglycerides are the main constituents of body fat in humans and other animals, as well as vegetable fat. They are also present in the blood to enable the bidirectional transference of adipose fat and blood glucose from the liver, and are a major component of human skin oils (Wikipedia). De novo biosynthesis of triglycerides is also known as the phosphatidic acid pathway, and it is mainly associated with the liver and adipose tissue. All membrane-localized enzymes are coloured dark green in the image. First, dihydroxyacetone phosphate (or glycerone phosphate) from glycolysis is used by the cytosolic enzyme glycerol-3-phosphate dehydrogenase [NAD(+)] to synthesize sn-glycerol 3-phosphate. Second, the mitochondrial outer membrane enzyme glycerol-3-phosphate acyltransferase esterifies an acyl-group to the sn-1 position of sn-glycerol 3-phosphate to form 1-acyl-sn-glycerol 3-phosphate (lysophosphatidic acid or LPA). The next three steps are localized to the endoplasmic reticulum membrane. The enzyme 1-acyl-sn-glycerol-3-phosphate acyltransferase converts LPA into phosphatidic acid (1,2-diacyl-sn-glycerol 3-phosphate) by esterifying an acyl-group to the sn-2 position of the glycerol backbone. Next, magnesium-dependent phosphatidate phosphatase catalyzes the conversion of phosphatidic acid into diacylglycerol. Last, the enzyme diacylglycerol O-acyltransferase synthesizes triacylglycerol from diacylglycerol and a fatty acyl-CoA.

Steps:
1. NADH + Dihydroxyacetone phosphate + Hydrogen Ion => NAD + Glycerol 3-phosphate; enzyme: Glycerol-3-phosphate dehydrogenase [NAD(+)], cytoplasmic (GPD1)
2. Isotetracosanoyl-CoA + Glycerol 3-phosphate => Coenzyme A + LPA(i-24:0/0:0); enzyme: Dihydroxyacetone phosphate acyltransferase (GNPAT)
3. Transport: LPA(i-24:0/0:0) [Mitochondrial Outer Membrane] => LPA(i-24:0/0:0) [Endoplasmic Reticulum Membrane]
4. Isopentadecanoyl-CoA + LPA(i-24:0/0:0) => Coenzyme A + PA(i-24:0/i-15:0); enzyme: 1-acyl-sn-glycerol-3-phosphate acyltransferase alpha (AGPAT1)
5. Water + PA(i-24:0/i-15:0) => DG(i-24:0/i-15:0/0:0) + Phosphate; enzyme: Lipin 1 (LPIN1)
6. Isohexadecanoyl-CoA + DG(i-24:0/i-15:0/0:0) => Coenzyme A + TG(i-24:0/i-15:0/i-16:0); enzyme: Diacylglycerol O-acyltransferase 1 (DGAT1)

Linked pathways:
Glycolysis via Dihydroxyacetone phosphate

Proteins:
Glycerol-3-phosphate dehydrogenase [NAD(+)], cytoplasmic (GPD1, Q5EA88); Dihydroxyacetone phosphate acyltransferase (GNPAT, A4IF87); Lipin 1 (LPIN1, E1BPE8); Diacylglycerol O-acyltransferase 1 (DGAT1, Q8MK44); 1-acyl-sn-glycerol-3-phosphate acyltransferase alpha (AGPAT1, Q95JH2)

Metabolites:
Coenzyme A; DG(i-24:0/i-15:0/0:0); Dihydroxyacetone phosphate; Glycerol 3-phosphate; Hydrogen Ion; Isohexadecanoyl-CoA; Isopentadecanoyl-CoA; Isotetracosanoyl-CoA; LPA(i-24:0/0:0); NAD; NADH; PA(i-24:0/i-15:0); Phosphate; TG(i-24:0/i-15:0/i-16:0); Water